AGORA2 Salmonella enterica subsp enterica serovar Agona str 05 O 06: Fatty acid oxidation
Organism: Salmonella enterica subsp enterica serovar Agona str 05 O 06
21 reactions and 19 genes.

- Acetyl-CoA + Butanoyl-CoA <=> 3-Oxohexanoyl-CoA + CoA in the cytosol. acetyl-CoA C-acyltransferase (butanoyl-CoA) (r) (EC 2.3.1.16), encoded by (WP_000438781.1 or WP_001248128.1 or SA05_RS19100 or SA05_RS17465) or (SA05_RS17465 or WP_000665980.1 or SA05_RS08175 or SA05_RS19100).
- Acetyl-CoA + Hexanoyl-CoA (n-C6:0CoA) <=> 3-Oxooctanoyl-CoA + CoA in the cytosol. acetyl-CoA C-acyltransferase (hexanoyl-CoA) (r) (EC 2.3.1.16), encoded by WP_000438781.1 or WP_001248128.1 or SA05_RS19100 or SA05_RS17465.
- Acetyl-CoA + Octanoyl-CoA (n-C8:0CoA) <=> 3-Oxodecanoyl-CoA + CoA in the cytosol. acetyl-CoA C-acyltransferase (octanoyl-CoA) (r) (EC 2.3.1.16), encoded by SA05_RS17465 or WP_001248128.1 or WP_000438781.1 or SA05_RS19100.
- Acetyl-CoA + Decanoyl-CoA (n-C10:0CoA) <=> 3-Oxododecanoyl-CoA + CoA in the cytosol. acetyl-CoA C-acyltransferase (decanoyl-CoA) (r) (EC 2.3.1.16), encoded by SA05_RS17465 or SA05_RS19100 or WP_001248128.1 or WP_000438781.1.
- Acetyl-CoA + Dodecanoyl-CoA (n-C12:0CoA) <=> 3-Oxotetradecanoyl-CoA + CoA in the cytosol. acetyl-CoA C-acyltransferase (dodecanoyl-CoA) (r) (EC 2.3.1.16), encoded by WP_000438781.1 or WP_001248128.1 or SA05_RS19100 or SA05_RS17465.
- Acetyl-CoA + Tetradecanoyl-CoA (n-C14:0CoA) <=> 3-oxopalmitoyl-CoA(4-) + CoA in the cytosol. acetyl-CoA C-acyltransferase (tetradecanoyl-CoA) (r) (EC 2.3.1.16), encoded by SA05_RS17465 or SA05_RS19100 or WP_001248128.1 or WP_000438781.1.
- H2O + O-Acylcarnitine <=> R total + L-Carnitine + H+ in the cytosol. O-Acylcarnitine acylhydrolase, encoded by WP_000815468.1 or SA05_RS08675.
- L-Carnitine + crotonobetainyl-CoA <=> L-Carnitinyl-CoA + crotonobetaine in the cytosol. crotonobetainyl-CoA: carnitine CoA transferase (EC 2.8.3.21), encoded by SA05_RS08835.
- gamma-butyrobetainyl-CoA + NAD+ <=> crotonobetainyl-CoA + H+ + NADH in the cytosol. Butyrobetainyl-CoA conversion to crotonobetainyl-CoA, no gene assigned.
- cis,cis-11,14-eicosadienoyl-CoA + H2O => CoA + Cis,Cis-11,14-Eicosadienoic Acid + H+ in the cytosol. Acylcoa Hydrolase, Cis, Cis-11, 14-Eicosadienoyl Coenzyme A, encoded by WP_000425488.1 or SA05_RS22095.
- (13Z,16Z)-Docosadi-13,16-enoyl-CoA + H2O <=> CoA + 13,16-Docosadienoic acid + 2 H+ in the cytosol. (13Z,16Z)-Docosadi-13,16-enoyl-CoA hydrolase, encoded by SA05_RS22095 or WP_000425488.1.
- H2O + Octanoyl-ACP (n-C8:0ACP) => acyl carrier protein + H+ + octanoate (n-C8:0) in the cytosol. fatty-acyl-ACP hydrolase (EC 3.1.2.21), encoded by WP_000425488.1 or SA05_RS22095.
- acyl carrier protein + Acetyl-CoA <=> Acetyl-ACP + CoA in the cytosol. Acetyl Coenzyme A Acp Transacylase (EC 2.3.1.38), encoded by SA05_RS27385 and SA05_RS27365.
- Decanoyl-ACP (n-C10:0ACP) + H2O <=> acyl carrier protein + caprate + H+ in the cytosol. fatty-acyl-ACP hydrolase, encoded by WP_000425488.1 or SA05_RS22095.
- acyl carrier protein + Malonyl-CoA <=> CoA + Malonyl-[acyl-carrier protein] in the cytosol. Malonyl Coenzyme A-Acp Transacylase (EC 2.3.1.85), encoded by SA05_RS27380.
- (S)-3-Hydroxyacyl-CoA + NAD+ <=> 3-Oxoacyl-CoA + H+ + NADH in the cytosol. (3S)-3-Hydroxyacyl-CoA:NAD+ oxidoreductase, encoded by SA05_RS17470 or SA05_RS19095.
- clupanodonyl CoA + H2O => clupanodonic acid + CoA + H+ in the cytosol. Palmitoyl Coenzyme A Hydrolase (EC 3.1.2.2), encoded by WP_000425488.1 or SA05_RS22095.
- 11Z,14Z,17Z-Eicosatrienoyl Coenzyme A + H2O => 11,14,17-Eicosatrienoic acid + CoA + H+ in the cytosol. Palmitoyl Coenzyme A Hydrolase (EC 3.1.2.2), encoded by SA05_RS22095 or WP_000425488.1.
- adrenyl coenzyme A + H2O => adrenic acid + CoA + H+ in the cytosol. Palmitoyl Coenzyme A Hydrolase (EC 3.1.2.2), encoded by SA05_RS22095 or WP_000425488.1.
- O2 + Palmitoyl-CoA (n-C16:0CoA) + All-trans-Retinol => Retinyl Palmitate + CoA + H2O in the cytosol. Palmitoyl-CoA:retinol O-acyltransferase, encoded by SA05_RS17710 or WP_000086692.1.
- H2O + leukotriene C4(2-) <=> L-glutamate + Leukotriene D4 in the cytosol. (5-Glutamyl)-Peptide:Amino-Acid 5-Glutamyltransferase Arachidonic Acid Metabolism (EC 3.4.19.14), encoded by WP_001113057.1.